A KEGG organism pathway
Organism: Bacillus anthracis Sterne (Prokaryotes > Bacteria > Bacilli > Bacillus)
Derived from the reference map by orthology, which does not show that the pathway is active here.

[Reactions]
* 2-Oxo-3-hydroxy-4-phosphobutanoate <=> O-Phospho-4-hydroxy-L-threonine. O-Phospho-4-hydroxy-L-threonine + 2-Oxoglutarate <=> 2-Oxo-3-hydroxy-4-phosphobutanoate + L-Glutamate (R05085, EC 2.6.1.52). Catalysed by phosphoserine aminotransferase: BAS3079.
* D-Ribose 5-phosphate + D-Glyceraldehyde 3-phosphate + L-Glutamine => Pyridoxal phosphate. D-Ribose 5-phosphate + D-Glyceraldehyde 3-phosphate + L-Glutamine <=> Pyridoxal phosphate + L-Glutamate + 3 H2O + Orthophosphate (R10089, EC 4.3.3.6). Catalysed by pyridoxal 5'-phosphate synthase pdxS subunit: BAS0013; pyridoxal 5'-phosphate synthase pdxT subunit: BAS0014.
* O-Phospho-4-hydroxy-L-threonine => 4-Hydroxy-L-threonine. O-Phospho-4-hydroxy-L-threonine + H2O <=> 4-Hydroxy-L-threonine + Orthophosphate (R05086, EC 4.2.3.1). Catalysed by threonine synthase: BAS1826.
* Pyridoxal => Pyridoxal phosphate. ATP + Pyridoxal <=> ADP + Pyridoxal phosphate (R00174, EC 2.7.1.35). Catalysed by pyridoxine kinase: BAS5266.
* Pyridoxine => Pyridoxine phosphate. ATP + Pyridoxine <=> ADP + Pyridoxine phosphate (R01909, EC 2.7.1.35). Catalysed by pyridoxine kinase: BAS5266.
* Pyridoxamine => Pyridoxamine phosphate. ATP + Pyridoxamine <=> ADP + Pyridoxamine phosphate (R02493, EC 2.7.1.35). Catalysed by pyridoxine kinase: BAS5266.

The pathway described above: Vitamin B6 metabolism - Bacillus anthracis Sterne
KEGG pathway bat00750
Class: Metabolism > Metabolism of cofactors and vitamins

[Modules complete in this genome]
* Pyridoxal phosphate biosynthesis, R5P + glyceraldehyde-3P + glutamine => pyridoxal-P (M00916)
